adenosylcobinamide-GDP biosynthesis from cobyrinate a,c-diamide in an organism or community that the file does not name
Subsystem of PJ (cumbof/muODE), a genome-scale metabolic model of an organism or community that the file does not name. It holds 3 reactions and 2 genes.

1. adenosylcobyric acid synthase (glutamine-hydrolysing) (rxn03540_c0), EC 6.3.5.10
   4 H2O + 4 ATP + 4 L-Glutamine + Adenosyl cobyrinate diamide -> 4 Phosphate + 4 H+ + 4 ADP + 4 L-Glutamate + Adenosylcobyric acid  (cytosol)
   Genes: CP102285_1_952

2. adenosylcobyric acid:(R)-1-aminopropan-2-yl phosphate ligase (rxn04384_c0), EC 6.3.1.10
   ATP + Adenosylcobyric acid + (R)-1-Aminopropan-2-yl phosphate -> Phosphate + H+ + ADP + Adenosyl cobinamide phosphate  (cytosol)
   Genes: CP102285_1_3406

3. adenosylcobyric acid:(R)-1-aminopropan-2-ol ligase (ADP-forming) (rxn05054_c0), EC 6.3.1.10
   ATP + Adenosylcobyric acid + 1-Aminopropan-2-ol -> Phosphate + H+ + ADP + Adenosyl cobinamide  (cytosol)
   Genes: CP102285_1_3406

Genes: CP102285_1_952, CP102285_1_3406